Cardiolipin Biosynthesis CL(13:0/i-17:0/23:0/i-24:0) (SMP0272719)

Organism: Mus musculus
Category: Metabolite Pathway / Metabolic

Description
Cardiolipin (CL) is an important component of the inner mitochondrial membrane where it constitutes about 20% of the total lipid composition. It is essential for the optimal function of numerous enzymes that are involved in mitochondrial energy metabolism (Wikipedia). Cardiolipin biosynthesis occurs mainly in the mitochondria, but there also exists an alternative synthesis route for CDP-diacylglycerol that takes place in the endoplasmic reticulum. This second route may supplement this pathway. All membrane-localized enzymes are coloured dark green in the image. First, dihydroxyacetone phosphate (or glycerone phosphate) from glycolysis is used by the cytosolic enzyme glycerol-3-phosphate dehydrogenase [NAD(+)] to synthesize sn-glycerol 3-phosphate. Second, the mitochondrial outer membrane enzyme glycerol-3-phosphate acyltransferase esterifies an acyl-group to the sn-1 position of sn-glycerol 3-phosphate to form 1-acyl-sn-glycerol 3-phosphate (lysophosphatidic acid or LPA). Third, the enzyme 1-acyl-sn-glycerol-3-phosphate acyltransferase converts LPA into phosphatidic acid (PA or 1,2-diacyl-sn-glycerol 3-phosphate) by esterifying an acyl-group to the sn-2 position of the glycerol backbone. PA is then transferred to the inner mitochondrial membrane to continue cardiolipin synthesis. Fourth, magnesium-dependent phosphatidate cytidylyltransferase catalyzes the conversion of PA into CDP-diacylglycerol. Fifth, CDP-diacylglycerol--glycerol-3-phosphate 3-phosphatidyltransferase synthesizes phosphatidylglycerophosphate (PGP). Sixth, phosphatidylglycerophosphatase and protein-tyrosine phosphatase dephosphorylates PGP to form phosphatidylglycerol (PG). Last, cardiolipin synthase catalyzes the synthesis of cardiolipin by transferring a phosphatidyl group from a second CDP-diacylglycerol to PG. It requires a divalent metal cation cofactor.

References
PMID 3027100, PMID 3755721, PMID 3015943, PMID 1721057, PMID 16682971, PMID 16141072